Phospholipid Biosynthesis CL(14:0/16:0/16:1(9Z)/14:0) (SMP0612776)

Organism: Pseudobutyrivibrio ruminis AD2017
Category: Metabolite Pathway / Metabolic
Propagated by homology from SMP0001052

Summary:
Phospholipids are membrane components in E. coli. The major phospholipids of E. coli are phosphatidylethanolamine, phosphatidylglycerol, and cardiolipin. All phospholipids contain sn-glycerol-3-phosphate esterified with fatty acids at the sn-1 and sn-2 positions. The reaction starts from a glycerone phosphate (dihydroxyacetone phosphate) produced in glycolysis. The glycerone phosphate is transformed into an sn-glycerol 3-phosphate (glycerol 3 phosphate) by NADPH-driven glycerol-3-phosphate dehydrogenase. sn-Glycerol 3-phosphate is transformed to a 1-acyl-sn-glycerol 3-phosphate (lysophosphatidic acid). This can be achieved by an sn-glycerol-3-phosphate acyltransferase that interacts either with a long-chain acyl-CoA or with an acyl-[acp]. The 1-acyl-sn-glycerol 3-phosphate is transformed into a 1,2-diacyl-sn-glycerol 3-phosphate (phosphatidic acid) through a 1-acylglycerol-3-phosphate O-acyltransferase. This compound is then converted into a CPD-diacylglycerol through a CTP phosphatidate cytididyltransferase. CPD-diacylglycerol can be transformed either into an L-1-phosphatidylserine or an L-1-phosphatidylglycerol-phosphate through a phosphatidylserine synthase or a phosphatidylglycerophosphate synthase, respectively. The L-1-phosphatidylserine transforms into L-1-phosphatidylethanolamine through a phosphatidylserine decarboxylase. On the other hand, L-1-phosphatidylglycerol-phosphate gets transformed into an L-1-phosphatidyl-glycerol through a phosphatidylglycerophosphatase. These 2 products combine to produce a cardiolipin and an ethanolamine. The L-1 phosphatidyl-glycerol can also interact with cardiolipin synthase resulting in a glycerol and a cardiolipin.